# Metabolic pathways - Achromobacter xylosoxidans NH44784-1996 (part 9 of 9)
KEGG pathway axo01100
Organism: Achromobacter xylosoxidans NH44784-1996 (Prokaryotes > Bacteria > Betaproteobacteria > Achromobacter)
Projected from a reference pathway through KEGG orthologs, so not all of it need apply to this organism.

Further reactions:
  O-Acetyl-L-homoserine <=> L-Homocysteine. O-Acetyl-L-homoserine + Hydrogen sulfide <=> L-Homocysteine + Acetate (R01287, EC 2.5.1.49). Catalysed by O-acetylhomoserine (thiol)-lyase: NH44784_001271, NH44784_049131.
  Acyl-[acyl-carrier protein] <=> trans-2,3-Dehydroacyl-[acyl-carrier protein]. Acyl-[acyl-carrier protein] + NADP+ <=> trans-2,3-Dehydroacyl-[acyl-carrier protein] + NADPH + H+ (R01404, EC 1.3.1.10). Catalysed by enoyl-[acyl-carrier protein] reductase I: NH44784_014331, NH44784_034441.
  5-Methylcytosine <=> Thymine. 5-Methylcytosine + H2O <=> Thymine + Ammonia (R01411, EC 3.5.4.1). Catalysed by cytosine/creatinine deaminase: NH44784_021591.
  D-Xylonate <=> 2-Dehydro-3-deoxy-D-xylonate. D-Xylonate <=> 2-Dehydro-3-deoxy-D-xylonate + H2O (R02429, EC 4.2.1.82). Catalysed by xylonate dehydratase: NH44784_038681.
  Deoxycytidine <=> dCMP. dCMP + H2O <=> Deoxycytidine + Orthophosphate (R01664, EC 3.1.3.5). Catalysed by 5'-nucleotidase: NH44784_027151; 5'/3'-nucleotidase: NH44784_044711; 5'-nucleotidase / UDP-sugar diphosphatase: NH44784_019081.
  Pyridoxal <=> Pyridoxine. Pyridoxine + NADP+ <=> Pyridoxal + NADPH + H+ (R01708, EC 1.1.1.65). Catalysed by pyridoxine 4-dehydrogenase: NH44784_050271.
  Pyridoxal <=> Pyridoxamine. Pyridoxamine + H2O + Oxygen <=> Pyridoxal + Ammonia + Hydrogen peroxide (R01710, EC 1.4.3.5). Catalysed by pyridoxamine 5'-phosphate oxidase: NH44784_012051.
  Pyridoxal <=> Pyridoxine. Pyridoxine + Oxygen <=> Pyridoxal + Hydrogen peroxide (R01711, EC 1.4.3.5). Catalysed by pyridoxamine 5'-phosphate oxidase: NH44784_012051.
  (R)-S-Lactoylglutathione <=> (R)-Lactate. (R)-S-Lactoylglutathione + H2O <=> Glutathione + (R)-Lactate (R01736, EC 3.1.2.6). Catalysed by hydroxyacylglutathione hydrolase: NH44784_014301.
  2-Keto-D-gluconic acid <=> D-Gluconic acid. D-Gluconic acid + FAD <=> 2-Keto-D-gluconic acid + FADH2 (R01741, EC 1.1.99.3). Catalysed by gluconate 2-dehydrogenase alpha chain: NH44784_046531, NH44784_052231; gluconate 2-dehydrogenase gamma chain: NH44784_046541, NH44784_052241; gluconate 2-dehydrogenase (acceptor) , cytochrome c subunit: NH44784_028741, NH44784_052221.
  O-Acetyl-L-homoserine <=> L-Homoserine. Acetyl-CoA + L-Homoserine <=> CoA + O-Acetyl-L-homoserine (R01776, EC 2.3.1.31). Catalysed by homoserine O-acetyltransferase/O-succinyltransferase: NH44784_017081.
  O-Acetyl-L-homoserine <=> L-Homocysteine. O-Acetyl-L-homoserine + Thiosulfate + Thioredoxin + H+ <=> L-Homocysteine + Sulfite + Thioredoxin disulfide + Acetate (R02026). Catalysed by O-acetylhomoserine (thiol)-lyase: NH44784_001271, NH44784_049131.
  Imidazole-4-acetaldehyde <=> Imidazole-4-acetate. Imidazole-4-acetaldehyde + NAD+ + H2O <=> Imidazole-4-acetate + NADH + H+ (R04065, EC 1.2.1.3). Catalysed by aldehyde dehydrogenase (NAD+): NH44784_041661.
  (S)-Lactaldehyde <=> Methylglyoxal. (S)-Lactaldehyde + NAD+ <=> Methylglyoxal + NADH + H+ (R10715, EC 1.1.1.6). Catalysed by glycerol dehydrogenase: NH44784_060201.
  Nicotinamide-beta-riboside <=> Nicotinamide D-ribonucleotide. Nicotinamide D-ribonucleotide + H2O <=> Nicotinamide-beta-riboside + Orthophosphate (R02323, EC 3.1.3.5). Catalysed by 5'-nucleotidase: NH44784_027151; 5'/3'-nucleotidase: NH44784_044711; 5'-nucleotidase / UDP-sugar diphosphatase: NH44784_019081.
  Nicotinamide D-ribonucleotide <=> NAD+. NAD+ + H2O <=> AMP + Nicotinamide D-ribonucleotide (R00103, EC 3.6.1.22). Catalysed by NAD+ diphosphatase: NH44784_045151.
  Nicotinamide D-ribonucleotide <=> NAD+. ATP + Nicotinamide D-ribonucleotide <=> Diphosphate + NAD+ (R00137, EC 2.7.7.18). Catalysed by nicotinate-nucleotide adenylyltransferase: NH44784_036891.
  Nicotinamide D-ribonucleotide <=> Nicotinamide. Nicotinamide D-ribonucleotide + Diphosphate <=> Nicotinamide + 5-Phospho-alpha-D-ribose 1-diphosphate (R01271, EC 2.4.2.12). Catalysed by nicotinamide phosphoribosyltransferase: NH44784_050301.
  Nicotinamide D-ribonucleotide <=> Nicotinate D-ribonucleotide. Nicotinamide D-ribonucleotide + H2O <=> Nicotinate D-ribonucleotide + Ammonia (R02322, EC 3.5.1.42). Catalysed by nicotinamide-nucleotide amidase: NH44784_030251, NH44784_059871.
  2,4-Diketo-3-deoxy-L-fuconate <=> (S)-Lactate. 2,4-Diketo-3-deoxy-L-fuconate + H2O <=> (S)-Lactate + Pyruvate (R10691, EC 3.7.1.26). Catalysed by 2,4-didehydro-3-deoxy-L-rhamnonate hydrolase: NH44784_060061.
  Deoxyuridine <=> dUMP. dUMP + H2O <=> Deoxyuridine + Orthophosphate (R02102, EC 3.1.3.5). Catalysed by 5'-nucleotidase: NH44784_027151; 5'/3'-nucleotidase: NH44784_044711; 5'-nucleotidase / UDP-sugar diphosphatase: NH44784_019081.
  (R)-Lactaldehyde <=> Methylglyoxal. (R)-Lactaldehyde + NAD+ <=> Methylglyoxal + NADH + H+ (R02527, EC 1.1.1.79). Catalysed by glyoxylate/hydroxypyruvate reductase: NH44784_013731, NH44784_021771.
  (R)-S-Lactoylglutathione <=> Methylglyoxal. (R)-S-Lactoylglutathione <=> Glutathione + Methylglyoxal (R02530, EC 4.4.1.5). Catalysed by lactoylglutathione lyase: NH44784_012681.
  beta-D-Fructose 6-phosphate <=> alpha-D-Glucose 6-phosphate. alpha-D-Glucose 6-phosphate <=> beta-D-Fructose 6-phosphate (R02740, EC 5.3.1.9). Catalysed by glucose-6-phosphate isomerase: NH44784_029561, NH44784_059661, NH44784_060871.
  3-Oxoacyl-[acyl-carrier protein] <=> (3R)-3-Hydroxyacyl-[acyl-carrier protein]. (3R)-3-Hydroxyacyl-[acyl-carrier protein] + NADP+ <=> 3-Oxoacyl-[acyl-carrier protein] + NADPH + H+ (R02767, EC 1.1.1.100). Catalysed by 3-oxoacyl-[acyl-carrier protein] reductase: NH44784_005281, NH44784_012911, NH44784_013261, NH44784_026671, NH44784_026871, NH44784_039601, NH44784_040931, NH44784_041631, NH44784_052191, NH44784_056791, NH44784_060291.
  (3R)-3-Hydroxyacyl-[acyl-carrier protein] <=> trans-2,3-Dehydroacyl-[acyl-carrier protein]. (3R)-3-Hydroxyacyl-[acyl-carrier protein] <=> trans-2,3-Dehydroacyl-[acyl-carrier protein] + H2O (R10208, EC 4.2.1.59). Catalysed by 3-hydroxyacyl-[acyl-carrier-protein] dehydratase: NH44784_043331.
  UDP-N-acetylmuramoyl-L-alanine <=> UDP-N-acetylmuramoyl-L-alanyl-D-glutamate. ATP + UDP-N-acetylmuramoyl-L-alanine + D-Glutamate <=> ADP + Orthophosphate + UDP-N-acetylmuramoyl-L-alanyl-D-glutamate (R02783, EC 6.3.2.9). Catalysed by UDP-N-acetylmuramoylalanine--D-glutamate ligase: NH44784_013431.
  UDPMurNAc(oyl-L-Ala-D-gamma-Glu-L-Lys-D-Ala-D-Ala) <=> MurAc(oyl-L-Ala-D-gamma-Glu-L-Lys-D-Ala-D-Ala)-diphospho-undecaprenol. UDPMurNAc(oyl-L-Ala-D-gamma-Glu-L-Lys-D-Ala-D-Ala) + di-trans,poly-cis-Undecaprenyl phosphate <=> UMP + MurAc(oyl-L-Ala-D-gamma-Glu-L-Lys-D-Ala-D-Ala)-diphospho-undecaprenol (R05629, EC 2.7.8.13). Catalysed by phospho-N-acetylmuramoyl-pentapeptide-transferase: NH44784_013441.
  MurAc(oyl-L-Ala-D-gamma-Glu-L-Lys-D-Ala-D-Ala)-diphospho-undecaprenol <=> Undecaprenyl-diphospho-N-acetylmuramoyl-(N-acetylglucosamine)-L-alanyl-gamma-D-glutamyl-L-lysyl-D-alanyl-D-alanine. MurAc(oyl-L-Ala-D-gamma-Glu-L-Lys-D-Ala-D-Ala)-diphospho-undecaprenol + UDP-N-acetyl-alpha-D-glucosamine <=> Undecaprenyl-diphospho-N-acetylmuramoyl-(N-acetylglucosamine)-L-alanyl-gamma-D-glutamyl-L-lysyl-D-alanyl-D-alanine + UDP (R05662, EC 2.4.1.227). Catalysed by UDP-N-acetylglucosamine--N-acetylmuramyl-(pentapeptide) pyrophosphoryl-undecaprenol N-acetylglucosamine transferase: NH44784_013411.
  XTP <=> Xanthosine 5'-phosphate. XTP + H2O <=> Xanthosine 5'-phosphate + Diphosphate (R02720, EC 3.6.1.66). Catalysed by XTP/dITP diphosphohydrolase: NH44784_045391.
  Pantetheine <=> Pantetheine 4'-phosphate. ATP + Pantetheine <=> ADP + Pantetheine 4'-phosphate (R02971, EC 2.7.1.33). Catalysed by type III pantothenate kinase: NH44784_023861.
  3-Mercaptolactate <=> Mercaptopyruvate. 3-Mercaptolactate + NAD+ <=> Mercaptopyruvate + NADH + H+ (R03104, EC 1.1.1.27). Catalysed by L-lactate dehydrogenase: NH44784_025091.
  UDP-N-acetylmuramoyl-L-alanine <=> UDP-N-acetylmuramate. ATP + UDP-N-acetylmuramate + L-Alanine <=> ADP + Orthophosphate + UDP-N-acetylmuramoyl-L-alanine (R03193, EC 6.3.2.8). Catalysed by UDP-N-acetylmuramate--alanine ligase: NH44784_013401.
  4-Trimethylammoniobutanal <=> 4-Trimethylammoniobutanoate. 4-Trimethylammoniobutanal + NAD+ + H2O <=> 4-Trimethylammoniobutanoate + NADH + H+ (R03283, EC 1.2.1.3). Catalysed by aldehyde dehydrogenase (NAD+): NH44784_041661.
  3-(2,3-Dihydroxyphenyl)propanoate <=> 2-Hydroxy-6-oxonona-2,4-diene-1,9-dioate. 3-(2,3-Dihydroxyphenyl)propanoate + Oxygen <=> 2-Hydroxy-6-oxonona-2,4-diene-1,9-dioate (R04376, EC 1.13.11.16). Catalysed by 2,3-dihydroxyphenylpropionate 1,2-dioxygenase: NH44784_059111.
  L-Hydroxylysine <=> 5-Phosphooxy-L-lysine. GTP + L-Hydroxylysine <=> GDP + 5-Phosphooxy-L-lysine (R03378, EC 2.7.1.81). Catalysed by hydroxylysine kinase: NH44784_059951.
  2-Carboxy-2,5-dihydro-5-oxofuran-2-acetate <=> 2-Oxo-2,3-dihydrofuran-5-acetate. 2-Carboxy-2,5-dihydro-5-oxofuran-2-acetate <=> 2-Oxo-2,3-dihydrofuran-5-acetate + CO2 (R03470, EC 4.1.1.44). Catalysed by 4-carboxymuconolactone decarboxylase: NH44784_036261, NH44784_053151, NH44784_053331, NH44784_058681, NH44784_058841.
  2',3'-Cyclic AMP <=> 3'-AMP. 2',3'-Cyclic AMP + H2O <=> 3'-AMP (R03537, EC 3.1.4.16). Catalysed by 2',3'-cyclic-nucleotide 2'-phosphodiesterase / 3'-nucleotidase: NH44784_054381.
  3'-AMP <=> Adenosine. 3'-AMP + H2O <=> Adenosine + Orthophosphate (R01562, EC 3.1.3.6). Catalysed by 2',3'-cyclic-nucleotide 2'-phosphodiesterase / 3'-nucleotidase: NH44784_054381; 5'/3'-nucleotidase: NH44784_044711.
  2',3'-Cyclic UMP <=> 3'-UMP. 2',3'-Cyclic UMP + H2O <=> 3'-UMP (R03538, EC 3.1.4.16). Catalysed by 2',3'-cyclic-nucleotide 2'-phosphodiesterase / 3'-nucleotidase: NH44784_054381.
  3'-UMP <=> Uridine. 3'-UMP + H2O <=> Uridine + Orthophosphate (R01877, EC 3.1.3.6). Catalysed by 2',3'-cyclic-nucleotide 2'-phosphodiesterase / 3'-nucleotidase: NH44784_054381; 5'/3'-nucleotidase: NH44784_044711.
  Cyanate <=> Carbamate. Cyanate + H+ + HCO3- <=> CO2 + Carbamate (R03546, EC 4.2.1.104). Catalysed by cyanate lyase: NH44784_058321.
  Carbamate <=> Carbamoyl phosphate. ATP + Carbamate <=> ADP + Carbamoyl phosphate (R01395, EC 6.3.5.5). Catalysed by carbamoyl-phosphate synthase large subunit: NH44784_035581; carbamoyl-phosphate synthase small subunit: NH44784_035571.
  Hydrogen selenide <=> Selenophosphoric acid. ATP + Hydrogen selenide + H2O <=> AMP + Selenophosphoric acid + Orthophosphate (R03595, EC 2.7.9.3). Catalysed by selenide, water dikinase: NH44784_018371.
  Selenophosphoric acid <=> L-Selenocysteinyl-tRNA(Sec). L-Seryl-tRNA(Sec) + Selenophosphoric acid <=> L-Selenocysteinyl-tRNA(Sec) + Orthophosphate (R08219, EC 2.9.1.1). Catalysed by L-seryl-tRNA(Ser) seleniumtransferase: NH44784_018421.
  Glutaminyl-tRNA <=> L-Glutamine. ATP + L-Glutamine + tRNA(Gln) <=> AMP + Diphosphate + Glutaminyl-tRNA (R03652, EC 6.1.1.18). Catalysed by glutaminyl-tRNA synthetase: NH44784_011491.
  Phylloquinone <=> Phylloquinol. Phylloquinone + NADH + H+ <=> Phylloquinol + NAD+ (R03816, EC 1.6.5.2). Catalysed by NAD(P)H dehydrogenase (quinone): NH44784_054091.
  Glutaminyl-tRNA <=> L-Glutamyl-tRNA(Gln). Glutaminyl-tRNA + L-Glutamate + Orthophosphate + ADP <=> L-Glutamyl-tRNA(Gln) + L-Glutamine + ATP + H2O (R03905, EC 6.3.5.7). Catalysed by aspartyl-tRNA(Asn)/glutamyl-tRNA(Gln) amidotransferase subunit A: NH44784_029311.
  2',3'-Cyclic CMP <=> 3'-CMP. 2',3'-Cyclic CMP + H2O <=> 3'-CMP (R03929, EC 3.1.4.16). Catalysed by 2',3'-cyclic-nucleotide 2'-phosphodiesterase / 3'-nucleotidase: NH44784_054381.
  3'-CMP <=> Cytidine. 3'-CMP + H2O <=> Cytidine + Orthophosphate (R02370, EC 3.1.3.6). Catalysed by 2',3'-cyclic-nucleotide 2'-phosphodiesterase / 3'-nucleotidase: NH44784_054381; 5'/3'-nucleotidase: NH44784_044711.
  2-Hydroxyglutarate <=> 2-Hydroxyglutaryl-CoA. Acetyl-CoA + 2-Hydroxyglutarate <=> Acetate + 2-Hydroxyglutaryl-CoA (R04000, EC 2.8.3.12). Catalysed by glutaconate CoA-transferase, subunit A: NH44784_061261; glutaconate CoA-transferase, subunit B: NH44784_061251.
  3-Hydroxyisovaleryl-CoA <=> 3-Methylcrotonyl-CoA. 3-Hydroxyisovaleryl-CoA <=> 3-Methylcrotonyl-CoA + H2O (R04137, EC 4.2.1.17). Catalysed by enoyl-CoA hydratase: NH44784_018051; 3-hydroxyacyl-CoA dehydrogenase / enoyl-CoA hydratase / 3-hydroxybutyryl-CoA epimerase: NH44784_061101.
  2-Aminoethylphosphonate <=> Phosphonoacetaldehyde. 2-Aminoethylphosphonate + Pyruvate <=> Phosphonoacetaldehyde + L-Alanine (R04152, EC 2.6.1.37). Catalysed by 2-aminoethylphosphonate-pyruvate transaminase: NH44784_012671.
  (2S,3S)-3-Hydroxy-2-methylbutanoyl-CoA <=> 2-Methylacetoacetyl-CoA. (2S,3S)-3-Hydroxy-2-methylbutanoyl-CoA + NAD+ <=> 2-Methylacetoacetyl-CoA + NADH + H+ (R04203, EC 1.1.1.35). Catalysed by 3-hydroxyacyl-CoA dehydrogenase / enoyl-CoA hydratase / 3-hydroxybutyryl-CoA epimerase: NH44784_061101.
  (2S,3S)-3-Hydroxy-2-methylbutanoyl-CoA <=> 2-Methylbut-2-enoyl-CoA. (2S,3S)-3-Hydroxy-2-methylbutanoyl-CoA <=> 2-Methylbut-2-enoyl-CoA + H2O (R04204, EC 4.2.1.17). Catalysed by enoyl-CoA hydratase: NH44784_018051; 3-hydroxyacyl-CoA dehydrogenase / enoyl-CoA hydratase / 3-hydroxybutyryl-CoA epimerase: NH44784_061101.
  2-Methylbut-2-enoyl-CoA <=> (S)-2-Methylbutanoyl-CoA. (S)-2-Methylbutanoyl-CoA + Acceptor <=> 2-Methylbut-2-enoyl-CoA + Reduced acceptor (R03172, EC 1.3.8.1, 1.3.8.7). Catalysed by butyryl-CoA dehydrogenase: NH44784_044311; acyl-CoA dehydrogenase: NH44784_020981, NH44784_043091, NH44784_045361, NH44784_063961.
  2-Pyrone-4,6-dicarboxylate <=> (1E)-4-Oxobut-1-ene-1,2,4-tricarboxylate. 2-Pyrone-4,6-dicarboxylate + H2O <=> (1E)-4-Oxobut-1-ene-1,2,4-tricarboxylate (R04277, EC 3.1.1.57). Catalysed by 2-pyrone-4,6-dicarboxylate lactonase: NH44784_001151, NH44784_058711.
  O-1-Alk-1-enyl-2-acyl-sn-glycero-3-phosphoethanolamine <=> 1-Alkenyl-2-acylglycerol. O-1-Alk-1-enyl-2-acyl-sn-glycero-3-phosphoethanolamine + H2O <=> 1-Alkenyl-2-acylglycerol + Ethanolamine phosphate (R07381, EC 3.1.4.3). Catalysed by phospholipase C: NH44784_000881.
  3-(3-Hydroxyphenyl)propanoic acid <=> 3-(2,3-Dihydroxyphenyl)propanoate. 3-(3-Hydroxyphenyl)propanoic acid + Oxygen + NADH + H+ <=> 3-(2,3-Dihydroxyphenyl)propanoate + H2O + NAD+ (R06786, EC 1.14.13.127). Catalysed by 3-(3-hydroxy-phenyl)propionate hydroxylase: NH44784_012811, NH44784_028501, NH44784_029771.
  5-Hydroxyindoleacetaldehyde <=> 5-Hydroxyindoleacetate. 5-Hydroxyindoleacetaldehyde + NAD+ + H2O <=> 5-Hydroxyindoleacetate + H+ + NADH (R04903, EC 1.2.1.3). Catalysed by aldehyde dehydrogenase (NAD+): NH44784_041661.
  L-Selenocystathionine <=> Selenohomocysteine. L-Selenocystathionine + H2O <=> Selenohomocysteine + Ammonia + Pyruvate (R04941, EC 4.4.1.13). Catalysed by cysteine-S-conjugate beta-lyase: NH44784_020731, NH44784_022401, NH44784_047921, NH44784_048711.
  Selenohomocysteine <=> L-Selenomethionine. Selenohomocysteine + 5-Methyltetrahydropteroyltri-L-glutamate <=> L-Selenomethionine + Tetrahydropteroyltri-L-glutamate (R09365, EC 2.1.1.13, 2.1.1.14). Catalysed by 5-methyltetrahydrofolate--homocysteine methyltransferase: NH44784_016741; 5-methyltetrahydropteroyltriglutamate--homocysteine methyltransferase: NH44784_002261, NH44784_052721.
  L-Selenomethionine <=> Methaneselenol. L-Selenomethionine + H2O <=> Methaneselenol + Ammonia + 2-Oxobutanoate (R04770, EC 4.4.1.11). Catalysed by methionine-gamma-lyase: NH44784_051941, NH44784_057751.
  L-Selenomethionine <=> Selenomethionyl-tRNA(Met). ATP + L-Selenomethionine + tRNA(Met) <=> AMP + Diphosphate + Selenomethionyl-tRNA(Met) (R04773, EC 6.1.1.10). Catalysed by methionyl-tRNA synthetase: NH44784_029101.
  2',3'-Cyclic GMP <=> Guanosine 3'-phosphate. 2',3'-Cyclic GMP + H2O <=> Guanosine 3'-phosphate (R05135, EC 3.1.4.16). Catalysed by 2',3'-cyclic-nucleotide 2'-phosphodiesterase / 3'-nucleotidase: NH44784_054381.
  Guanosine 3'-phosphate <=> Guanosine. Guanosine 3'-phosphate + H2O <=> Guanosine + Orthophosphate (R02148, EC 3.1.3.6). Catalysed by 2',3'-cyclic-nucleotide 2'-phosphodiesterase / 3'-nucleotidase: NH44784_054381; 5'/3'-nucleotidase: NH44784_044711.
  trans-3-Chloroacrylic acid <=> trans-3-Chloroallyl aldehyde. trans-3-Chloroallyl aldehyde + H2O <=> trans-3-Chloroacrylic acid + 2 H+ (R05237, EC 1.2.1.3). Catalysed by aldehyde dehydrogenase (NAD+): NH44784_041661.
  trans-3-Chloroallyl aldehyde <=> trans-3-Chloro-2-propene-1-ol. trans-3-Chloro-2-propene-1-ol + NAD+ <=> trans-3-Chloroallyl aldehyde + NADH + H+ (R05233, EC 1.1.1.1). Catalysed by S-(hydroxymethyl)glutathione dehydrogenase / alcohol dehydrogenase: NH44784_010221, NH44784_019071; alcohol dehydrogenase, propanol-preferring: NH44784_035261, NH44784_045991, NH44784_047591.
  cis-3-Chloroacrylic acid <=> cis-3-Chloroallyl aldehyde. cis-3-Chloroallyl aldehyde + H2O <=> cis-3-Chloroacrylic acid + 2 H+ (R05238, EC 1.2.1.3). Catalysed by aldehyde dehydrogenase (NAD+): NH44784_041661.
  cis-3-Chloroallyl aldehyde <=> cis-3-Chloro-2-propene-1-ol. cis-3-Chloro-2-propene-1-ol + NAD+ <=> cis-3-Chloroallyl aldehyde + NADH + H+ (R05234, EC 1.1.1.1). Catalysed by S-(hydroxymethyl)glutathione dehydrogenase / alcohol dehydrogenase: NH44784_010221, NH44784_019071; alcohol dehydrogenase, propanol-preferring: NH44784_035261, NH44784_045991, NH44784_047591.
  Chloroacetic acid <=> Chloroacetaldehyde. Chloroacetaldehyde + NAD+ + H2O <=> Chloroacetic acid + NADH + H+ (R05286, EC 1.2.1.3). Catalysed by aldehyde dehydrogenase (NAD+): NH44784_041661.
  Chloroacetic acid <=> Glycolate. Chloroacetic acid + H2O <=> Glycolate + Hydrochloric acid (R05287, EC 3.8.1.2, 3.8.1.3). Catalysed by 2-haloacid dehalogenase: Cell Processes (NH44784_064431); haloacetate dehalogenase: NH44784_024411.
  Adipyl-CoA <=> 5-Carboxy-2-pentenoyl-CoA. Adipyl-CoA + FAD <=> 5-Carboxy-2-pentenoyl-CoA + FADH2 (R06943, EC 1.3.99.-). Catalysed by acyl-CoA dehydrogenase: NH44784_017651.
  Fluorene <=> Fluoren-9-ol. Fluorene + Oxygen + NADH + H+ <=> Fluoren-9-ol + NAD+ + H2O (R05422, EC 1.14.12.12, 1.14.12.-). Catalysed by naphthalene 1,2-dioxygenase ferredoxin component: NH44784_011931.
  cis-2-Chloro-4-carboxymethylenebut-2-en-1,4-olide <=> 2-Chloromaleylacetate. cis-2-Chloro-4-carboxymethylenebut-2-en-1,4-olide + H2O <=> 2-Chloromaleylacetate (R05511, EC 3.1.1.45). Catalysed by carboxymethylenebutenolidase: NH44784_002851, NH44784_033801.
  D-Galactarate <=> 5-Dehydro-4-deoxy-D-glucarate. D-Galactarate <=> 5-Dehydro-4-deoxy-D-glucarate + H2O (R05608, EC 4.2.1.42). Catalysed by galactarate dehydratase: NH44784_048201.
  L-Allothreonine <=> Glycine. L-Allothreonine <=> Glycine + Acetaldehyde (R06171, EC 4.1.2.48). Catalysed by threonine aldolase: NH44784_004911, NH44784_017881, NH44784_021901.
  (R,R)-Tartaric acid <=> 2-Hydroxy-3-oxosuccinate. (R,R)-Tartaric acid + NAD+ <=> 2-Hydroxy-3-oxosuccinate + NADH + H+ (R06180, EC 1.1.1.93). Catalysed by tartrate dehydrogenase/decarboxylase / D-malate dehydrogenase: NH44784_036951, NH44784_063591.
  Anthracene <=> Anthracene-cis-1,2-dihydrodiol. Anthracene + Oxygen + NADH + H+ <=> Anthracene-cis-1,2-dihydrodiol + NAD+ (R07704, EC 1.14.12.12). Catalysed by naphthalene 1,2-dioxygenase ferredoxin component: NH44784_011931.
  (R)-Lipoate <=> Lipoyl-AMP. ATP + (R)-Lipoate <=> Diphosphate + Lipoyl-AMP (R07770, EC 6.3.1.20). Catalysed by lipoate---protein ligase: NH44784_043711.
  3-Fluoro-cis,cis-muconate <=> 4-Fluoromuconolactone (R08116, EC 5.5.1.1). Catalysed by muconate cycloisomerase: NH44784_048941.
  4-Fluoromuconolactone <=> 2-Maleylacetate. 4-Fluoromuconolactone + H2O <=> 2-Maleylacetate + Hydrofluoric acid (R08121, EC 3.1.1.45). Catalysed by carboxymethylenebutenolidase: NH44784_002851, NH44784_033801.
  Biotin sulfoxide <=> Biotin. Biotin sulfoxide + NADPH + H+ <=> Biotin + NADP+ + H2O (R10127, EC 1.-.-.-). Catalysed by biotin/methionine sulfoxide reductase: NH44784_031581.
  2-Dehydro-3-deoxy-L-fuconate <=> 2,4-Diketo-3-deoxy-L-fuconate. 2-Dehydro-3-deoxy-L-fuconate + NAD+ <=> 2,4-Diketo-3-deoxy-L-fuconate + NADH + H+ (R10690, EC 1.1.1.434). Catalysed by 2-dehydro-3-deoxy-L-fuconate 4-dehydrogenase: NH44784_060071.
  Propane-1,2-diol <=> Hydroxyacetone. Propane-1,2-diol + NAD+ <=> Hydroxyacetone + NADH + H+ (R10717, EC 1.1.1.6). Catalysed by glycerol dehydrogenase: NH44784_060201.
  (S)-2-Aminobutanoate <=> 2-Oxobutanoate. (S)-2-Aminobutanoate + 2-Oxoglutarate <=> 2-Oxobutanoate + L-Glutamate (R10991, EC 2.6.1.42). Catalysed by branched-chain amino acid aminotransferase: NH44784_005661, NH44784_011201.
  (S)-2-Aminobutanoate <=> gamma-L-Glutamyl-L-2-aminobutyrate. ATP + L-Glutamate + (S)-2-Aminobutanoate <=> ADP + Orthophosphate + gamma-L-Glutamyl-L-2-aminobutyrate (R10993, EC 6.3.2.2). Catalysed by glutamate---cysteine ligase: NH44784_017221.
  gamma-L-Glutamyl-L-2-aminobutyrate <=> Ophthalmate. ATP + gamma-L-Glutamyl-L-2-aminobutyrate + Glycine <=> ADP + Orthophosphate + Ophthalmate (R10994, EC 6.3.2.3). Catalysed by glutathione synthase: NH44784_038921.
  (R)-Lipoate <=> Enzyme N6-(lipoyl)lysine. ATP + (R)-Lipoate + [Lipoyl-carrier protein]-L-lysine <=> Protein N6-(lipoyl)lysine + AMP + Diphosphate (R11143, EC 6.3.1.20). Catalysed by lipoate---protein ligase: NH44784_043711.
  Acyl-[acyl-carrier protein] <=> Acyl phosphate. Acyl-[acyl-carrier protein] + Orthophosphate <=> Acyl phosphate + Acyl-carrier protein (R12240, EC 2.3.1.274). Catalysed by phosphate acyltransferase: NH44784_005311.
  (R)-Lipoate <=> Lipoylprotein. ATP + (R)-Lipoate + Glycine cleavage system H <=> Lipoylprotein + AMP + Diphosphate (R12433, EC 6.3.1.20). Catalysed by lipoate---protein ligase: NH44784_043711.
  Dihydrolipoate <=> Dihydrolipoyl-AMP. ATP + Dihydrolipoate <=> Dihydrolipoyl-AMP + Diphosphate (R12434). Catalysed by lipoate---protein ligase: NH44784_043711.
  2-Aminoethylphosphonate <=> Phosphonoacetaldehyde. 2-Aminoethylphosphonate + Oxygen + H2O <=> Phosphonoacetaldehyde + Ammonia + Hydrogen peroxide (R13389, EC 1.5.3.27). Catalysed by 2-(methylaminoethyl)phosphonate oxidase: NH44784_002731.
  D-Cysteate <=> Pyruvate. D-Cysteate + H2O <=> Pyruvate + HSO3- + Ammonia (R13759). Catalysed by L-cysteate sulfo-lyase: NH44784_051791.
  Acyl-[acyl-carrier protein] + Malonyl-[acyl-carrier protein] <=> 3-Oxoacyl-[acyl-carrier protein] + CO2 + Acyl-carrier protein (R02768, EC 2.3.1.179, 2.3.1.41). Catalysed by 3-oxoacyl-[acyl-carrier-protein] synthase I: NH44784_039621; 3-oxoacyl-[acyl-carrier-protein] synthase II: NH44784_005261, NH44784_039591.

Other genes on the map:
  NH44784_061591: Cytochrome c oxidase subunit CcoN [K00404; EC 7.1.1.9]
  NH44784_063451: Cytochrome c oxidase subunit CcoN [K00404; EC 7.1.1.9]
  NH44784_061601: Cytochrome c oxidase subunit CcoO [K00405]
  NH44784_063441: Cytochrome c oxidase subunit CcoO [K00405]
  NH44784_061621: Cytochrome c oxidase subunit CcoP [K00406]
  NH44784_063421: Cytochrome c oxidase subunit CcoP [K00406]
  NH44784_061611: Cytochrome c oxidase subunit CcoQ [K00407]
  NH44784_063431: Cytochrome c oxidase subunit CcoQ [K00407]
  NH44784_025381: putative exported protein [K00424; EC 7.1.1.7]
  NH44784_030791: Fatty acid desaturase [K00507; EC 1.14.19.1]
  NH44784_055841: Fatty acid desaturase [K00507; EC 1.14.19.1]
  NH44784_017971: ATP synthase alpha chain [K02111; EC 7.1.2.2, 7.2.2.1]
  NH44784_017951: ATP synthase beta chain [K02112; EC 7.1.2.2, 7.2.2.1]
  NH44784_017981: ATP synthase delta chain [K02113]
  NH44784_017941: ATP synthase epsilon chain [K02114]
  NH44784_017961: ATP synthase gamma chain [K02115]
  NH44784_019731: Cytochrome c oxidase polypeptide I [K02274; EC 7.1.1.9]
  NH44784_019741: Cytochrome c oxidase polypeptide II [K02275; EC 7.1.1.9]
  NH44784_019701: Cytochrome c oxidase polypeptide III [K02276; EC 7.1.1.9]
  NH44784_032081: Cytochrome O ubiquinol oxidase subunit III [K02299]
  NH44784_032841: Cytochrome O ubiquinol oxidase subunit III [K02299]
  NH44784_032071: Cytochrome O ubiquinol oxidase subunit IV [K02300]
  NH44784_032831: Cytochrome O ubiquinol oxidase subunit IV [K02300]
  NH44784_057041: Ferredoxin [K02639]
  NH44784_023821: Lipopolysaccharide heptosyltransferase I [K02841; EC 2.4.99.23]
  NH44784_000721: ADP-heptose--lipooligosaccharide heptosyltransferase II [K02843; EC 2.4.99.24]
  NH44784_040561: Cytochrome c-type protein NapC [K03532]
  NH44784_040581: Chaperone protein TorD [K03533]
  NH44784_013461: Cell division protein FtsI [Peptidoglycan synthetase] [K03587; EC 3.4.16.4]
  NH44784_015611: Monofunctional biosynthetic peptidoglycan transglycosylase [K03814; EC 2.4.99.28]
  NH44784_010271: NADH dehydrogenase [K03885; EC 1.6.5.9]
  NH44784_030271: NADH dehydrogenase [K03885; EC 1.6.5.9]
  NH44784_023261: Multimodular transpeptidase-transglycosylase [K05366; EC 2.4.99.28, 3.4.16.4]
  NH44784_039461: Multimodular transpeptidase-transglycosylase [K05366; EC 2.4.99.28, 3.4.16.4]
  NH44784_056311: Penicillin-insensitive transglycosylase [K05367; EC 2.4.99.28]
  NH44784_025071: Penicillin-binding protein 2 (PBP-2 [K05515; EC 3.4.16.4]
  NH44784_023931: D-alanyl-D-alanine carboxypeptidase [K07258; EC 3.4.16.4]
  NH44784_064231: D-alanyl-D-alanine carboxypeptidase [K07258; EC 3.4.16.4]
  NH44784_034161: D-alanyl-D-alanine carboxypeptidase [K07259; EC 3.4.16.4, 3.4.21.-]
  NH44784_013611: Cytochrome c551/c552 [K08738]
  NH44784_049141: Putative lipid carrier protein [K24843]
  NH44784_021861: L-lactate dehydrogenase [K29125; EC 1.1.5.15]
  NH44784_040361: L-lactate dehydrogenase [K29125; EC 1.1.5.15]
  NH44784_046081: L-lactate dehydrogenase [K29125; EC 1.1.5.15]
  NH44784_053251: L-lactate dehydrogenase [K29125; EC 1.1.5.15]

Modules complete in this genome:
  Valine/isoleucine biosynthesis, pyruvate => valine / 2-oxobutanoate => isoleucine (M00019)
  Serine biosynthesis, glycerate-3P => serine (M00020)
  Cysteine biosynthesis, serine => cysteine (M00021)
  Shikimate pathway, phosphoenolpyruvate + erythrose-4P => chorismate (M00022)
  Tryptophan biosynthesis, chorismate => tryptophan (M00023)
  Phenylalanine biosynthesis, chorismate => phenylpyruvate => phenylalanine (M00024)
  Tyrosine biosynthesis, chorismate => HPP => tyrosine (M00025)
  Histidine biosynthesis, PRPP => histidine (M00026)
  Ornithine biosynthesis, glutamate => ornithine (M00028)
  De novo purine biosynthesis, PRPP + glutamine => IMP (M00048)
  Adenine ribonucleotide biosynthesis, IMP => ADP,ATP (M00049)
  Guanine ribonucleotide biosynthesis, IMP => GDP,GTP (M00050)
  Pyrimidine ribonucleotide biosynthesis, UMP => UDP/UTP,CDP/CTP (M00052)
  Cytochrome c oxidase, cbb3-type (M00156)
  Deoxyribonucleotide biosynthesis, ADP/GDP/CDP/UDP => dATP/dGTP/dCTP/dUTP (M00053)
  Leucine degradation, leucine => acetoacetate + acetyl-CoA (M00036)
  beta-Oxidation, acyl-CoA synthesis (M00086)
  CMP-KDO biosynthesis, ribulose-5P => CMP-KDO (M00063)
  ADP-LDmanHep biosynthesis, sedoheptulose-7P => ADP-LDmanHep (M00064)
  Cytochrome bd ubiquinol oxidase (M00153)
  Tyrosine degradation, tyrosine => homogentisate (M00044)
  Histidine degradation, histidine => N-formiminoglutamate => glutamate (M00045)
  NADH:quinone oxidoreductase, prokaryotes (M00144)
  Succinate dehydrogenase, prokaryotes (M00149)
  Citrate cycle, first carbon oxidation, oxaloacetate => 2-oxoglutarate (M00010)
  Citrate cycle, second carbon oxidation, 2-oxoglutarate => oxaloacetate (M00011)
  Glyoxylate cycle (M00012)
  Glycolysis, core module involving three-carbon compounds (M00002)
  Gluconeogenesis, oxaloacetate => fructose-6P (M00003)
  PRPP biosynthesis, ribose-5P => PRPP (M00005)
  NAD biosynthesis, aspartate => quinolinate => NAD (M00115)
  Ubiquinone biosynthesis, prokaryotes, chorismate (+ polyprenyl-PP) => ubiquinol (M00117)
  Glutathione biosynthesis, glutamate => glutathione (M00118)
  Pantothenate biosynthesis, valine/L-aspartate => pantothenate (M00119)
  Pentose phosphate pathway, non-oxidative phase, fructose-6P => ribose-5P (M00007)
  Citrate cycle (TCA cycle, Krebs cycle) (M00009)
  Proline biosynthesis, glutamate => proline (M00015)
  Lysine biosynthesis, succinyl-DAP pathway, aspartate => lysine (M00016)
  Threonine biosynthesis, aspartate => homoserine => threonine (M00018)
  Coenzyme A biosynthesis, pantothenate => CoA (M00120)
  Heme biosynthesis, plants and bacteria, glutamate => heme (M00121)
  Biotin biosynthesis, pimeloyl-ACP/CoA => biotin (M00123)
  Cytochrome c oxidase, prokaryotes (M00155)
  Galactonate degradation, De Ley-Doudoroff pathway, galactonate => glycerate-3P (M00552)
  Glycine cleavage system (M00621)
  Cytochrome o ubiquinol oxidase (M00417)
  Dissimilatory nitrate reduction, nitrate => ammonia (M00530)
  Nicotinate degradation, nicotinate => fumarate (M00622)
  Isoleucine biosynthesis, threonine => 2-oxobutanoate => isoleucine (M00570)
  Pimeloyl-ACP biosynthesis, BioC-BioH pathway, malonyl-ACP => pimeloyl-ACP (M00572)
  F-type ATPase, prokaryotes and chloroplasts (M00157)
  Phosphate acetyltransferase-acetate kinase pathway, acetyl-CoA => acetate (M00579)
  Leucine biosynthesis, 2-oxoisovalerate => 2-oxoisocaproate (M00432)
  Fatty acid biosynthesis, elongation (M00083)
  CAM (Crassulacean acid metabolism), dark (M00168)
  Pyruvate oxidation, pyruvate => acetyl-CoA (M00307)
  beta-Oxidation (M00087)
  Phosphatidylethanolamine (PE) biosynthesis, PA => PS => PE (M00093)
  Arginine biosynthesis, ornithine => arginine (M00844)
  Siroheme biosynthesis, glutamyl-tRNA => siroheme (M00846)
  Lipoic acid biosynthesis, plants and bacteria, octanoyl-ACP => dihydrolipoyl-E2/H (M00881)
  Molybdenum cofactor biosynthesis, GTP => molybdenum cofactor (M00880)
  Proline degradation, proline => glutamate (M00970)
  UDP-GlcNAc biosynthesis, prokaryotes, Fru-6P => UDP-GlcNAc (M00909)
  Thiamine salvage pathway, HMP/HET => TMP (M00899)
  Ubiquinone biosynthesis, O2-independent, prokaryotes, chorismate (+ polyprenyl-PP) => ubiquinol (M00989)
  UDP-MurNAc biosynthesis, Fru-6P => UDP-MurNAc (M00995)
  GDP-L-Fuc biosynthesis, GDP-Man => GDP-L-Fuc (M01016)
  UDP-GalNAcA biosynthesis, UDP-GlcNAc => UDP-GalNAcA (M01036)
  PreQ1 biosynthesis, GTP => 7-Aminomethyl-7-deazaguanine (M00988)
  Alcaligin biosynthesis, putrescine => alcaligin (M01056)
  UDP-MurNAc biosynthesis, anhMurNAc => UDP-MurNAc (M00996)
  Methylcitrate cycle (M00982)
  GDP-Man biosynthesis, Fru-6P => GDP-Man (M01000)

Related pathways:
  Glycolysis / Gluconeogenesis; Citrate cycle (TCA cycle); Pentose phosphate pathway; Pentose and glucuronate interconversions; Fructose and mannose metabolism; Galactose metabolism; Ascorbate and aldarate metabolism; Fatty acid biosynthesis; Fatty acid degradation; Steroid biosynthesis; Ubiquinone and other terpenoid-quinone biosynthesis; Oxidative phosphorylation; Arginine biosynthesis; Purine metabolism; Pyrimidine metabolism; Alanine, aspartate and glutamate metabolism; Glycine, serine and threonine metabolism; Monobactam biosynthesis; Cysteine and methionine metabolism; Valine, leucine and isoleucine degradation; Valine, leucine and isoleucine biosynthesis; Lysine biosynthesis; Lysine degradation; Penicillin and cephalosporin biosynthesis; Arginine and proline metabolism; Carbapenem biosynthesis; Prodigiosin biosynthesis; Histidine metabolism; Tyrosine metabolism; Phenylalanine metabolism; Chlorocyclohexane and chlorobenzene degradation; Benzoate degradation; Fluorobenzoate degradation; Tryptophan metabolism; Phenylalanine, tyrosine and tryptophan biosynthesis; Novobiocin biosynthesis; Phenazine biosynthesis; beta-Alanine metabolism; Taurine and hypotaurine metabolism; Phosphonate and phosphinate metabolism; Selenocompound metabolism; Cyanoamino acid metabolism; D-Amino acid metabolism; Glutathione metabolism; Starch and sucrose metabolism; Amino sugar and nucleotide sugar metabolism; Streptomycin biosynthesis; Polyketide sugar unit biosynthesis; Acarbose and validamycin biosynthesis; Lipopolysaccharide biosynthesis; O-Antigen nucleotide sugar biosynthesis; Exopolysaccharide biosynthesis; Peptidoglycan biosynthesis; Teichoic acid biosynthesis; Glycerolipid metabolism; Inositol phosphate metabolism; Glycerophospholipid metabolism; Ether lipid metabolism; alpha-Linolenic acid metabolism; Pyruvate metabolism; Xylene degradation; Toluene degradation; Polycyclic aromatic hydrocarbon degradation; Chloroalkane and chloroalkene degradation; Naphthalene degradation; Aminobenzoate degradation; Glyoxylate and dicarboxylate metabolism; Propanoate metabolism; Ethylbenzene degradation; Styrene degradation; Butanoate metabolism; C5-Branched dibasic acid metabolism; One carbon pool by folate; Methane metabolism; Carbon fixation by Calvin cycle; Other carbon fixation pathways; Thiamine metabolism; Riboflavin metabolism; Vitamin B6 metabolism; Nicotinate and nicotinamide metabolism; Pantothenate and CoA biosynthesis; Biotin metabolism; Lipoic acid metabolism; Folate biosynthesis; Atrazine degradation; Porphyrin metabolism; Terpenoid backbone biosynthesis; Carotenoid biosynthesis; Pinene, camphor and geraniol degradation; Nitrogen metabolism; Sulfur metabolism; Caprolactam degradation; Biosynthesis of various antibiotics; Biosynthesis of various plant secondary metabolites; Biosynthesis of unsaturated fatty acids
